One subsystem of Bdellovibrio_bacteriovorus_HD100_SEED_model (yw595/SEED), a genome-scale metabolic model of Bdellovibrio bacteriovorus HD100: 8 reactions and 7 genes.

1. ADPribose ribophosphohydrolase, EC 3.6.1.13
   H2O + ADPribose → AMP + ribose-5-phosphate  (cytosol)
   Genes: peg.2915

2. L-aspartate oxidase, EC 1.4.3.16
   O2 + L-Aspartate → H2O2 + H+ + Iminoaspartate  (cytosol)
   Genes: peg.2866

3. quinolinate synthase, EC 2.5.1.72
   Glycerone-phosphate + Iminoaspartate → 2 H2O + Phosphate + H+ + Quinolinate  (cytosol)
   Genes: peg.3418

4. Nicotinate-nucleotide:pyrophosphate phosphoribosyltransferase, EC 2.4.2.19
   2 H+ + PRPP + Quinolinate → CO2 + PPi + Nicotinate ribonucleotide  (cytosol)
   Genes: peg.2526

5. ATP:nicotinamide-nucleotide adenylyltransferase, EC 2.7.7.18
   ATP + Nicotinate ribonucleotide ⇌ PPi + Deamido-NAD  (cytosol)
   Genes: peg.3522

6. Deamino-NAD+:ammonia ligase (AMP-forming), EC 6.3.1.5, 6.3.5.1
   ATP + NH3 + Deamido-NAD → NAD + PPi + AMP  (cytosol)
   Genes: peg.3513

7. Deamido-NAD+:L-glutamine amido-ligase (AMP-forming), EC 6.3.5.1
   H2O + ATP + L-Glutamine + Deamido-NAD → NAD + PPi + AMP + L-Glutamate  (cytosol)
   Genes: peg.3513

8. ATP:NAD+ 2'-phosphotransferase, EC 2.7.1.23
   ATP + NAD ⇌ NADP + ADP  (cytosol)
   Genes: peg.2908

Genes: peg.2915, peg.3418, peg.2526, peg.3513, peg.2866, peg.2908, peg.3522

Subsystem: NAD and NADP cofactor biosynthesis global